One subsystem of mitomodels (opencobra/cobratoolbox), a genome-scale metabolic model of Homo sapiens: 6 reactions and 6 genes.

1. RE3476, EC 1.1.1.184
   Nicotinamide adenine dinucleotide phosphate + 5(S)-HETE <=> proton + Nicotinamide adenine dinucleotide phosphate - reduced + 5-oxo-(6E,8Z,11Z,14Z)-eicosatetraenoic acid  (mitochondrion)
   Genes: DHRS4
   Evidence: PMID 1326548, 7929234

2. RE3526, EC 1.13.11.31
   O2 + 2 5-oxo-(6E,8Z,11Z,14Z)-eicosatetraenoic acid => 2 5-oxo-12(S)-hydroxy-eicosa-6E,8Z,10E,14Z-tetraenoate  (mitochondrion)
   Evidence: PMID 1326548, 7929234

3. RE3470, EC 1.1.1.184
   Nicotinamide adenine dinucleotide phosphate + leukotriene B4(1-) <=> proton + Nicotinamide adenine dinucleotide phosphate - reduced + 5-oxo-12(S)-hydroxy-eicosa-6E,8Z,10E,14Z-tetraenoate  (mitochondrion)
   Genes: DHRS4
   Evidence: PMID 1326548, 7929234

4. RE3520, EC 1.11.1.9
   12(S)-HPETE(1-) <=> (5Z,9E,14Z)-(8xi,11R,12S)-11,12-epoxy-8-hydroxyicosa-5,9,14-trienoate  (mitochondrion)
   Genes: (GPX1) or (GPX4)
   Evidence: PMID 10224163, 2377602, 3942774, 9837935

5. RE3521, EC 2.5.1.18
   Reduced glutathione + (5Z,9E,14Z)-(8xi,11R,12S)-11,12-epoxy-8-hydroxyicosa-5,9,14-trienoate <=> hepoxilin A3-C  (mitochondrion)
   Genes: (GSTZ1) or (MGST1) or (GSTK1)
   Evidence: PMID 9755286

6. RE3525, EC 1.13.11.31
   O2 + 2 5(S)-HETE => 2 leukotriene B4(1-)  (mitochondrion)
   Evidence: PMID 1326548, 7929234

Genes: DHRS4, GPX1, GPX4, GSTZ1, MGST1, GSTK1

Subsystem: Arachidonic acid metabolism